Alanine, aspartate and glutamate metabolism - Cereibacter sphaeroides ATCC 17029
KEGG pathway rsh00250
Organism: Cereibacter sphaeroides ATCC 17029 (Prokaryotes > Bacteria > Alphaproteobacteria > Cereibacter)
Genes are placed on KEGG's reference pathway by orthology. The organism may not use every step.
Class: Metabolism > Amino acid metabolism

## GABA (gamma-Aminobutyrate) shunt (module M00027, partly present)
1) L-Glutamate => 4-Aminobutanoate. Reaction R00261. No gene is listed for this step.
2) 4-Aminobutanoate <=> Succinate semialdehyde. 4-Aminobutanoate + 2-Oxoglutarate <=> Succinate semialdehyde + L-Glutamate (R01648, EC 2.6.1.19). Catalysed by 4-aminobutyrate aminotransferase: Rsph17029_0848. Alternatively: 4-Aminobutanoate + Pyruvate <=> Succinate semialdehyde + L-Alanine (R10178, EC 2.6.1.96). Catalysed by 4-aminobutyrate---pyruvate transaminase: Rsph17029_3993.
3) Succinate semialdehyde => Succinate. Succinate semialdehyde + NAD+ + H2O <=> Succinate + NADH + H+ (R00713, EC 1.2.1.16). Catalysed by succinate-semialdehyde dehydrogenase / glutarate-semialdehyde dehydrogenase: Rsph17029_2672. Alternatively: Succinate semialdehyde + NADP+ + H2O <=> Succinate + NADPH + H+ (R00714, EC 1.2.1.16, 1.2.1.79). Catalysed by succinate-semialdehyde dehydrogenase / glutarate-semialdehyde dehydrogenase: Rsph17029_2672.

## Further reactions
L-Glutamate <=> Ammonia + 2-Oxoglutarate. L-Glutamate + NAD+ + H2O <=> 2-Oxoglutarate + Ammonia + NADH + H+ (R00243, EC 1.4.1.3). Catalysed by glutamate dehydrogenase (NAD(P)+): Rsph17029_2051.
L-Glutamate <=> Ammonia + 2-Oxoglutarate. L-Glutamate + NADP+ + H2O <=> 2-Oxoglutarate + Ammonia + NADPH + H+ (R00248, EC 1.4.1.13, 1.4.1.3). Catalysed by glutamate dehydrogenase (NAD(P)+): Rsph17029_2051; glutamate synthase (NADPH) large chain: Rsph17029_2807; glutamate synthase (NADPH) small chain: Rsph17029_2810.
L-Glutamine + 2-Oxoglutarate => L-Glutamate. 2 L-Glutamate + NADP+ <=> L-Glutamine + 2-Oxoglutarate + NADPH + H+ (R00114, EC 1.4.1.13). Catalysed by glutamate synthase (NADPH) large chain: Rsph17029_2807; glutamate synthase (NADPH) small chain: Rsph17029_2810.
L-Glutamate => L-Glutamine. ATP + L-Glutamate + Ammonia <=> ADP + Orthophosphate + L-Glutamine (R00253, EC 6.3.1.2). Catalysed by glutamine synthetase: Rsph17029_0219, Rsph17029_0993, Rsph17029_1780, Rsph17029_2019, Rsph17029_2031.
L-Glutamine => Ammonia + L-Glutamate. L-Glutamine + H2O <=> L-Glutamate + Ammonia (R00256, EC 3.5.1.2, 6.3.5.5). Catalysed by carbamoyl-phosphate synthase large subunit: Rsph17029_2475; carbamoyl-phosphate synthase small subunit: Rsph17029_0524; phosphoribosylformylglycinamidine synthase subunit PurQ / glutaminase: Rsph17029_0803.
L-Glutamine => Carbamoyl phosphate. 2 ATP + L-Glutamine + HCO3- + H2O <=> 2 ADP + Orthophosphate + L-Glutamate + Carbamoyl phosphate (R00575, EC 6.3.5.5). Catalysed by carbamoyl-phosphate synthase large subunit: Rsph17029_2475; carbamoyl-phosphate synthase small subunit: Rsph17029_0524.
L-Glutamine => D-Glucosamine 6-phosphate. L-Glutamine + D-Fructose 6-phosphate <=> L-Glutamate + D-Glucosamine 6-phosphate (R00768, EC 2.6.1.16). Catalysed by glutamine---fructose-6-phosphate transaminase (isomerizing): Rsph17029_0096, Rsph17029_1164.
L-Glutamine => 5-Phosphoribosylamine. 5-Phosphoribosylamine + Diphosphate + L-Glutamate <=> L-Glutamine + 5-Phospho-alpha-D-ribose 1-diphosphate + H2O (R01072, EC 2.4.2.14). Catalysed by amidophosphoribosyltransferase: Rsph17029_1117.
(S)-1-Pyrroline-5-carboxylate <=> L-Glutamate. (S)-1-Pyrroline-5-carboxylate + NAD+ + 2 H2O <=> L-Glutamate + NADH + H+ (R00707, EC 1.2.1.88). Catalysed by RHH-type transcriptional regulator, proline utilization regulon repressor / proline dehydrogenase / delta 1-pyrroline-5-carboxylate dehydrogenase: Rsph17029_0838.
(S)-1-Pyrroline-5-carboxylate <=> L-Glutamate. (S)-1-Pyrroline-5-carboxylate + NADP+ + 2 H2O <=> L-Glutamate + NADPH + H+ (R00708, EC 1.2.1.88). Catalysed by RHH-type transcriptional regulator, proline utilization regulon repressor / proline dehydrogenase / delta 1-pyrroline-5-carboxylate dehydrogenase: Rsph17029_0838.
Pyruvate => L-Alanine. L-Alanine + NAD+ + H2O <=> Pyruvate + Ammonia + NADH + H+ (R00396, EC 1.4.1.1). Catalysed by alanine dehydrogenase: Rsph17029_2378.
L-Alanine => Pyruvate. L-Alanine + Glyoxylate <=> Pyruvate + Glycine (R00369, EC 2.6.1.44). Catalysed by alanine-glyoxylate transaminase / serine-glyoxylate transaminase / serine-pyruvate transaminase: Rsph17029_1888.
L-Aspartate <=> Oxaloacetate. L-Aspartate + 2-Oxoglutarate <=> Oxaloacetate + L-Glutamate (R00355, EC 2.6.1.1). Catalysed by aspartate aminotransferase: Rsph17029_2422, Rsph17029_3084.
L-Aspartate <=> L-Asparagine. ATP + L-Aspartate + L-Glutamine + H2O <=> AMP + Diphosphate + L-Asparagine + L-Glutamate (R00578, EC 6.3.5.4). Catalysed by asparagine synthase (glutamine-hydrolysing): Rsph17029_1216.
L-Aspartate => N6-(1,2-Dicarboxyethyl)-AMP. GTP + IMP + L-Aspartate <=> GDP + Orthophosphate + N6-(1,2-Dicarboxyethyl)-AMP (R01135, EC 6.3.4.4). Catalysed by adenylosuccinate synthase: Rsph17029_2010.
N6-(1,2-Dicarboxyethyl)-AMP => Fumarate. N6-(1,2-Dicarboxyethyl)-AMP <=> Fumarate + AMP (R01083, EC 4.3.2.2). Catalysed by adenylosuccinate lyase: Rsph17029_0897.
L-Aspartate => N-Carbamoyl-L-aspartate. Carbamoyl phosphate + L-Aspartate <=> Orthophosphate + N-Carbamoyl-L-aspartate (R01397, EC 2.1.3.2). Catalysed by aspartate carbamoyltransferase catalytic subunit: Rsph17029_2662.
L-Aspartate => N-(L-Arginino)succinate. ATP + L-Citrulline + L-Aspartate <=> AMP + Diphosphate + N-(L-Arginino)succinate (R01954, EC 6.3.4.5). Catalysed by argininosuccinate synthase: Rsph17029_2873.
N-(L-Arginino)succinate => Fumarate. N-(L-Arginino)succinate <=> Fumarate + L-Arginine (R01086, EC 4.3.2.1). Catalysed by argininosuccinate lyase: Rsph17029_2381.

## Compounds on the reference map, across all species
Ammonia; Pyruvate; L-Glutamate; 2-Oxoglutarate; Oxaloacetate; L-Alanine; Succinate; L-Aspartate; L-Glutamine; Fumarate; L-Asparagine; Citrate; Carbamoyl phosphate; Succinate semialdehyde; 4-Aminobutanoate; D-Glucosamine 6-phosphate; D-Aspartate; N-Carbamoyl-L-aspartate; 2-Oxoglutaramate; N-Acetyl-L-aspartate; 2-Oxosuccinamate; 5-Phosphoribosylamine; N-(L-Arginino)succinate; N6-(1,2-Dicarboxyethyl)-AMP; (S)-1-Pyrroline-5-carboxylate; N-Acetylaspartylglutamate; beta-Citryl-L-glutamate; N-Acetylaspartylglutamylglutamate

## Related pathways
Glycolysis / Gluconeogenesis; Citrate cycle (TCA cycle); Arginine biosynthesis; Purine metabolism; Pyrimidine metabolism; Glycine, serine and threonine metabolism; Monobactam biosynthesis; Lysine biosynthesis; Arginine and proline metabolism; Histidine metabolism; beta-Alanine metabolism; Cyanoamino acid metabolism; D-Amino acid metabolism; Glutathione metabolism; Amino sugar and nucleotide sugar metabolism; Pyruvate metabolism; Glyoxylate and dicarboxylate metabolism; Butanoate metabolism; C5-Branched dibasic acid metabolism; Nicotinate and nicotinamide metabolism; Pantothenate and CoA biosynthesis; Porphyrin metabolism; Nitrogen metabolism
